Path2Models BMID000000140577: Penicillin and cephalosporin biosynthesis
Organism: Muricauda ruestringensis (strain DSM 13258 / LMG 19739 / B1)
3 reactions and 4 genes.
The model assigns no subsystems; reactions are grouped by the KEGG pathway of their KEGG reaction, so a group may be only a fragment of its pathway. Arrows are two-way because the pipeline did not curate directions.

1. Penicillin amidohydrolase (MNXR56509_i), EC 3.5.1.11
   H2O + penicillin ⇌ 6-aminopenicillanic acid zwitterion + fatty acid anion  (intracellular)
   Genes: Murru_3261

2. Penicillin hydrolase (MNXR60099_i), EC 3.5.2.6
   H2O + penicillin ⇌ penicilloic acid  (intracellular)
   Genes: Murru_0883 or Murru_2522

3. (7R)-7-(4-carboxybutanamido)cephalosporanate amidohydrolase (MNXR8643_i), EC 3.5.1.93
   H2O + (7R)-7-(4-carboxylatobutanamido)cephalosporanate ⇌ glutarate(2-) + (7R)-7-aminocephalosporanate  (intracellular)
   Genes: MetaCyc_GI6V_983_MONOMER

Genes: Murru_3261, Murru_0883, Murru_2522, MetaCyc_GI6V_983_MONOMER